Biosynthesis of secondary metabolites - Candidatus Campbellbacteria bacterium GW2011_OD1_34_28
KEGG pathway cgw01110
Organism: Candidatus Campbellbacteria bacterium GW2011_OD1_34_28 (Prokaryotes > Bacteria > Bacteria incertae sedis > Bacteria candidate phyla)
The steps and any description are KEGG's general ones. This genome's genes are matched to them by orthology.
Only part of this genome's gene assignments is listed here.
Class: Pathway map

Reactions
  D-Fructose 6-phosphate <=> D-Mannose 6-phosphate. D-Mannose 6-phosphate <=> D-Fructose 6-phosphate (R00772, EC 5.3.1.8). Catalysed by mannose-6-phosphate isomerase: UR58_C0001G0258.
  Dimethylallyl diphosphate <=> tRNA containing 6-isopentenyladenosine. Dimethylallyl diphosphate + tRNA adenine <=> Diphosphate + tRNA containing 6-isopentenyladenosine (R01122, EC 2.5.1.75). Catalysed by tRNA dimethylallyltransferase: miaA (UR58_C0001G0423).
  2-Phospho-D-glycerate <=> Phosphoenolpyruvate. 2-Phospho-D-glycerate <=> Phosphoenolpyruvate + H2O (R00658, EC 4.2.1.11). Catalysed by enolase 1/2/3: UR58_C0001G0055.
  D-Ribulose 5-phosphate <=> D-Xylulose 5-phosphate (R01529, EC 5.1.3.1). Catalysed by ribulose-phosphate 3-epimerase: UR58_C0001G0367.
  D-Glyceraldehyde 3-phosphate <=> 3-Phospho-D-glyceroyl phosphate. D-Glyceraldehyde 3-phosphate + Orthophosphate + NAD+ <=> 3-Phospho-D-glyceroyl phosphate + NADH + H+ (R01061, EC 1.2.1.12). Catalysed by glyceraldehyde 3-phosphate dehydrogenase (phosphorylating): gapB (UR58_C0001G0363).
  D-Glyceraldehyde 3-phosphate + D-Fructose 6-phosphate <=> D-Erythrose 4-phosphate + D-Xylulose 5-phosphate. D-Fructose 6-phosphate + D-Glyceraldehyde 3-phosphate <=> D-Erythrose 4-phosphate + D-Xylulose 5-phosphate (R01067, EC 2.2.1.1). Catalysed by transketolase: UR58_C0001G0368.
  D-Glyceraldehyde 3-phosphate + Sedoheptulose 7-phosphate <=> D-Xylulose 5-phosphate + D-Ribose 5-phosphate. Sedoheptulose 7-phosphate + D-Glyceraldehyde 3-phosphate <=> D-Ribose 5-phosphate + D-Xylulose 5-phosphate (R01641, EC 2.2.1.1). Catalysed by transketolase: UR58_C0001G0368.
  Aminofructose 6-phosphate <=> Iminoerythrose 4-phosphate. Aminofructose 6-phosphate + D-Ribose 5-phosphate <=> Iminoerythrose 4-phosphate + Sedoheptulose 7-phosphate (R06590, EC 2.2.1.1). Catalysed by transketolase: UR58_C0001G0368.
